Organism: Bos taurus
Category: Metabolite Pathway / Metabolic
Propagated by homology from SMP0032348

Description:
A triglyceride (TG, triacylglycerol, TAG, or triacylglyceride) is an ester derived from glycerol and three fatty acids. Triglycerides are the main constituents of body fat in humans and other animals, as well as vegetable fat. They are also present in the blood to enable the bidirectional transference of adipose fat and blood glucose from the liver, and are a major component of human skin oils. (Wikipedia) De novo biosynthesis of triglycerides is also known as the phosphatidic acid pathway, and it is mainly associated with the liver and adipose tissue. All membrane-localized enzymes are coloured dark green in the image. First, dihydroxyacetone phosphate (or glycerone phosphate) from glycolysis is used by the cytosolic enzyme glycerol-3-phosphate dehydrogenase [NAD(+)] to synthesize sn-glycerol 3-phosphate. Second, the mitochondrial outer membrane enzyme glycerol-3-phosphate acyltransferase esterifies an acyl-group to the sn-1 position of sn-glycerol 3-phosphate to form 1-acyl-sn-glycerol 3-phosphate (lysophosphatidic acid or LPA). The next three steps are localized to the endoplasmic reticulum membrane. The enzyme 1-acyl-sn-glycerol-3-phosphate acyltransferase converts LPA into phosphatidic acid (1,2-diacyl-sn-glycerol 3-phosphate) by esterifying an acyl-group to the sn-2 position of the glycerol backbone. Next, magnesium-dependent phosphatidate phosphatase catalyzes the conversion of phosphatidic acid into diacylglycerol. Last, the enzyme diacylglycerol O-acyltransferase synthesizes triacylglycerol from diacylglycerol and a fatty acyl-CoA.

Reactions among these elements:
1. Dihydroxyacetone phosphate + NADH => Glycerol 3-phosphate + NAD; catalysed by Glycerol-3-phosphate dehydrogenase [NAD(+)], cytoplasmic (GPD1)
2. Decanoyl-CoA + Glycerol 3-phosphate => Coenzyme A + LysoPA(10:0/0:0); catalysed by Glycerol-3-phosphate acyltransferase (GNPAT), glycerol-3-phosphate acyltransferase
3. LysoPA(10:0/0:0) + Isoheneicosanoyl-CoA => Coenzyme A + PA(10:0/i-21:0); catalysed by 1-Acyl-sn-glycerol-3-phosphate acyltransferase (AGPAT1)
4. PA(10:0/i-21:0) + Water => DG(10:0/i-21:0/0:0) + Phosphate; catalysed by Phosphatidate phosphatase
5. DG(10:0/i-21:0/0:0) + Isoeicosanoyl-CoA => TG(10:0/i-21:0/i-20:0) + Coenzyme A; catalysed by Diacylglycerol O-acyltransferase

Proteins:
Glycerol-3-phosphate dehydrogenase [NAD(+)], cytoplasmic (GPD1, Q5EA88)

Metabolites:
Coenzyme A; Decanoyl-CoA; DG(10:0/i-21:0/0:0); Dihydroxyacetone phosphate; Glycerol 3-phosphate; Hydrogen Ion; Isoeicosanoyl-CoA; Isoheneicosanoyl-CoA; LysoPA(10:0/0:0); NAD; NADH; PA(10:0/i-21:0); Phosphate; TG(10:0/i-21:0/i-20:0); Water

References:
PMID 16305752, PMID 16276094, PMID 11860120, PMID 19393038, PMID 11827942, PMID 12077321

Pathway: De Novo Triacylglycerol Biosynthesis TG(10:0/i-21:0/i-20:0) (SMP0159035)